Murein Recycling in an organism or community that the file does not name
Subsystem of G2M07 (sirno/niche_expansion_data), a genome-scale metabolic model of an organism or community that the file does not name. It holds 28 reactions and 20 genes.
The model file names no subsystems; reactions are grouped by the subsystem or pathway that their identifiers have in BiGG, VMH, KEGG or MetaCyc, so a group may be only a fragment of its pathway.

1. Murein D,D-endopeptidase (murein4px4px4p) (periplasm)
   H2O + Three disacharide linked murein units (tetrapeptide crosslinked tetrapeptide (A2pm->D-ala) & tetrapeptide corsslinked tetrapeptide (A2pm->D-ala)) (middle of chain) -> Three disacharide linked murein units (tetrapeptide crosslinked tetrapeptide (A2pm->D-ala), one uncrosslinked tetrapaptide) (middle of chain)  (periplasm)

2. Murein lytic transglycosylase (murein4px4p4p) (periplasm)
   Three disacharide linked murein units (tetrapeptide crosslinked tetrapeptide (A2pm->D-ala), one uncrosslinked tetrapaptide) (middle of chain) -> N-Acetyl-D-glucosamine(anhydrous)N-Acetylmuramyl-tetrapeptide + Two disacharide linked murein units, tetrapeptide corsslinked tetrapeptide (A2pm->D-ala) (middle of chain)  (periplasm)
   Genes: SEED_fig_6666666_304741_peg_2212 or SEED_fig_6666666_304741_peg_2245 or SEED_fig_6666666_304741_peg_2622 or SEED_fig_6666666_304741_peg_2660 or SEED_fig_6666666_304741_peg_54 or SEED_fig_6666666_304741_peg_547

3. N-Acetyl-D-glucosamine(anhydrous)N-Acetylmuramyl-tetrapeptide amidase (periplasm)
   N-Acetyl-D-glucosamine(anhydrous)N-Acetylmuramyl-tetrapeptide + H2O -> L-alanine-D-glutamate-meso-2,6-diaminoheptanedioate-D-alanine + N-Acetyl-D-glucosamine(anhydrous)N-Acetylmuramic acid  (periplasm)
   Genes: SEED_fig_6666666_304741_peg_2531

4. Tetrapeptide (LalaDgluMdapDala) transport via ABC system (periplasm)
   ATP [cytosol] + H2O [cytosol] + L-alanine-D-glutamate-meso-2,6-diaminoheptanedioate-D-alanine [periplasm] -> L-alanine-D-glutamate-meso-2,6-diaminoheptanedioate-D-alanine [cytosol] + ADP [cytosol] + H+ [cytosol] + Phosphate [cytosol]
   Genes: (SEED_fig_6666666_304741_peg_2633 and SEED_fig_6666666_304741_peg_2634 and SEED_fig_6666666_304741_peg_2635 and SEED_fig_6666666_304741_peg_2636) or (SEED_fig_6666666_304741_peg_2632 and SEED_fig_6666666_304741_peg_2633 and SEED_fig_6666666_304741_peg_2634 and SEED_fig_6666666_304741_peg_2635 and SEED_fig_6666666_304741_peg_2636)

5. Tetrapeptide L,D-carboxypeptidase
   L-alanine-D-glutamate-meso-2,6-diaminoheptanedioate-D-alanine + H2O -> L-alanine-D-glutamate-meso-2,6-diaminoheptanedioate + D-Alanine  (cytosol)
   Genes: SEED_fig_6666666_304741_peg_1571

6. L-alanyl-gamma-D-glutamyl-meso-diaminopimelate hydrolase
   L-alanine-D-glutamate-meso-2,6-diaminoheptanedioate + H2O -> Meso-2,6-Diaminoheptanedioate + L-alanine-D-glutamate  (cytosol)

7. L-alanyl-gamma-glutamate epimerase, EC 5.1.1.20
   L-alanine-D-glutamate <-> L-alanine-L-glutamate  (cytosol)

8. L-alanyl-gamma-L-glutamate peptidase, EC 3.4.13.18
   L-alanine-L-glutamate + H2O -> L-Alanine + L-Glutamate  (cytosol)
   Genes: SEED_fig_6666666_304741_peg_2855

9. UDP-N-acetylmuramate:L-alanyl-gamma-D-glutamyl-meso-diaminopimelate ligase
   L-alanine-D-glutamate-meso-2,6-diaminoheptanedioate + ATP + UDP-N-acetylmuramate -> ADP + H+ + Phosphate + UDP-N-acetylmuramoyl-L-alanyl-D-gamma-glutamyl-meso-2,6-diaminopimelate  (cytosol)

10. UDP-N-acetylmuramate:L-alanyl-gamma-D-glutamyl-meso-diaminopimelate-D-alanine ligase
   L-alanine-D-glutamate-meso-2,6-diaminoheptanedioate-D-alanine + ATP + UDP-N-acetylmuramate -> ADP + H+ + Phosphate + UDP-N-acetylmuramoyl-L-alanyl-D-gamma-glutamyl-meso-2,6-diaminopimelate-D-alanine  (cytosol)

11. UDP-N-acetylmuramoyl-L-alanyl-D-gamma-glutamyl-meso-2,6-diaminopimelate-D-alanine L,D-carboxypeptidase
   H2O + UDP-N-acetylmuramoyl-L-alanyl-D-gamma-glutamyl-meso-2,6-diaminopimelate-D-alanine -> D-Alanine + UDP-N-acetylmuramoyl-L-alanyl-D-gamma-glutamyl-meso-2,6-diaminopimelate  (cytosol)
   Genes: SEED_fig_6666666_304741_peg_1571

12. GlcNAc-anhMurNAc transport in via proton symport (periplasm)
   N-Acetyl-D-glucosamine(anhydrous)N-Acetylmuramic acid [periplasm] + H+ [periplasm] -> N-Acetyl-D-glucosamine(anhydrous)N-Acetylmuramic acid [cytosol] + H+ [cytosol]

13. N-Acetyl-D-glucosamine(anhydrous)N-Acetylmuramyl beta -1,4-N-acetylglucosaminidase
   N-Acetyl-D-glucosamine(anhydrous)N-Acetylmuramic acid + H2O -> N-Acetyl-D-glucosamine + 1,6-anhydrous-N-Acetylmuramate  (cytosol)
   Genes: SEED_fig_6666666_304741_peg_288

14. N-acetylglucosamine kinase, EC 2.7.1.59
   N-Acetyl-D-glucosamine + ATP -> N-Acetyl-D-glucosamine 6-phosphate + ADP + H+  (cytosol)

15. 1,6-anhydrous-N-Acetylmuramate kinase
   1,6-anhydrous-N-Acetylmuramate + ATP + H2O -> N-acetylmuramate 6-phosphate + ADP + H+  (cytosol)

16. GlcNAc-anhMurNAc tetrapeptide transport in via proton symport (periplasm)
   N-Acetyl-D-glucosamine(anhydrous)N-Acetylmuramyl-tetrapeptide [periplasm] + H+ [periplasm] -> N-Acetyl-D-glucosamine(anhydrous)N-Acetylmuramyl-tetrapeptide [cytosol] + H+ [cytosol]

17. N-Acetyl-D-glucosamine(anhydrous)N-Acetylmuramyl-tetrapeptide L,D-carboxypeptidase
   N-Acetyl-D-glucosamine(anhydrous)N-Acetylmuramyl-tetrapeptide + H2O -> D-Alanine + N-Acetyl-D-glucosamine(anhydrous)N-Acetylmuramyl-tripeptide  (cytosol)
   Genes: SEED_fig_6666666_304741_peg_1571

18. N-Acetyl-D-glucosamine(anhydrous)N-Acetylmuramyl-tripeptide beta -1,4-N-acetylglucosaminidase
   N-Acetyl-D-glucosamine(anhydrous)N-Acetylmuramyl-tripeptide + H2O -> N-Acetyl-D-glucosamine + 1,6-anhydrous-N-Acetylmuramyl-tripeptide  (cytosol)
   Genes: SEED_fig_6666666_304741_peg_288

19. Anhydrous-N-Acetylmuramyl-tripeptide amidase
   1,6-anhydrous-N-Acetylmuramyl-tripeptide + H2O -> L-alanine-D-glutamate-meso-2,6-diaminoheptanedioate + 1,6-anhydrous-N-Acetylmuramate  (cytosol)

20. N-Acetyl-D-glucosamine(anhydrous)N-Acetylmuramyl-tetrapeptide beta -1,4-N-acetylglucosaminidase
   N-Acetyl-D-glucosamine(anhydrous)N-Acetylmuramyl-tetrapeptide + H2O -> N-Acetyl-D-glucosamine + 1,6-anhydrous-N-Acetylmuramyl-tetrapeptide  (cytosol)
   Genes: SEED_fig_6666666_304741_peg_288

21. Anhydrous-N-Acetylmuramyl-tetrapeptide L,D-carboxypeptidase
   1,6-anhydrous-N-Acetylmuramyl-tetrapeptide + H2O -> D-Alanine + 1,6-anhydrous-N-Acetylmuramyl-tripeptide  (cytosol)
   Genes: SEED_fig_6666666_304741_peg_1571

22. Murein D,D-endopeptidase (murein4px4p) (periplasm)
   H2O + Two disacharide linked murein units, tetrapeptide corsslinked tetrapeptide (A2pm->D-ala) (middle of chain) -> Two linked disacharide tetrapeptide murein units (uncrosslinked, middle of chain)  (periplasm)

23. Murein lytic transglycosylase (murein4p4p) (periplasm)
   Two linked disacharide tetrapeptide murein units (uncrosslinked, middle of chain) -> 2 N-Acetyl-D-glucosamine(anhydrous)N-Acetylmuramyl-tetrapeptide  (periplasm)
   Genes: SEED_fig_6666666_304741_peg_2212 or SEED_fig_6666666_304741_peg_2245 or SEED_fig_6666666_304741_peg_2622 or SEED_fig_6666666_304741_peg_2660 or SEED_fig_6666666_304741_peg_54 or SEED_fig_6666666_304741_peg_547

24. Murein L,D-endopeptidase (murein5px3p) (periplasm)
   H2O + Two disacharide linked murein units, pentapeptide corsslinked tripeptide (A2pm->A2pm) (middle of chain) -> Two linked disacharide pentapeptide and tripeptide murein units (uncrosslinked, middle of chain)  (periplasm)
   Genes: SEED_fig_6666666_304741_peg_2341 or SEED_fig_6666666_304741_peg_2546 or SEED_fig_6666666_304741_peg_3078 or SEED_fig_6666666_304741_peg_563 or SEED_fig_6666666_304741_peg_824

25. Murein lytic transglycosylase (murein4p3p) (periplasm)
   Two linked disacharide tetrapeptide and tripeptide murein units (uncrosslinked, middle of chain) -> N-Acetyl-D-glucosamine(anhydrous)N-Acetylmuramyl-tripeptide + N-Acetyl-D-glucosamine(anhydrous)N-Acetylmuramyl-tetrapeptide  (periplasm)
   Genes: SEED_fig_6666666_304741_peg_2212 or SEED_fig_6666666_304741_peg_2245 or SEED_fig_6666666_304741_peg_2622 or SEED_fig_6666666_304741_peg_2660 or SEED_fig_6666666_304741_peg_54 or SEED_fig_6666666_304741_peg_547

26. N-Acetyl-D-glucosamine(anhydrous)N-Acetylmuramyl-tripeptide amidase (periplasm)
   N-Acetyl-D-glucosamine(anhydrous)N-Acetylmuramyl-tripeptide + H2O -> L-alanine-D-glutamate-meso-2,6-diaminoheptanedioate + N-Acetyl-D-glucosamine(anhydrous)N-Acetylmuramic acid  (periplasm)
   Genes: SEED_fig_6666666_304741_peg_2531

27. Tripeptide (LalaDgluMdap) transport via ABC system (periplasm)
   ATP [cytosol] + H2O [cytosol] + L-alanine-D-glutamate-meso-2,6-diaminoheptanedioate [periplasm] -> L-alanine-D-glutamate-meso-2,6-diaminoheptanedioate [cytosol] + ADP [cytosol] + H+ [cytosol] + Phosphate [cytosol]
   Genes: (SEED_fig_6666666_304741_peg_2633 and SEED_fig_6666666_304741_peg_2634 and SEED_fig_6666666_304741_peg_2635 and SEED_fig_6666666_304741_peg_2636) or (SEED_fig_6666666_304741_peg_2632 and SEED_fig_6666666_304741_peg_2633 and SEED_fig_6666666_304741_peg_2634 and SEED_fig_6666666_304741_peg_2635 and SEED_fig_6666666_304741_peg_2636)

28. Murein lytic transglycosylase (murein3p3p) (periplasm)
   Two linked disacharide tripeptide murein units (uncrosslinked, middle of chain) -> 2 N-Acetyl-D-glucosamine(anhydrous)N-Acetylmuramyl-tripeptide  (periplasm)
   Genes: SEED_fig_6666666_304741_peg_2212 or SEED_fig_6666666_304741_peg_2245 or SEED_fig_6666666_304741_peg_2622 or SEED_fig_6666666_304741_peg_2660 or SEED_fig_6666666_304741_peg_54 or SEED_fig_6666666_304741_peg_547